Pathway: Metabolic pathways - Azoarcus sp. DD4 (part 7 of 9)
KEGG pathway azr01100
Organism: Azoarcus sp. DD4 (Prokaryotes > Bacteria > Betaproteobacteria > Azoarcus)
The steps and any description are KEGG's general ones. This genome's genes are matched to them by orthology.

[Further reactions]
Glyoxylate <=> Glycolate. Glycolate + Acceptor <=> Glyoxylate + Reduced acceptor (R00476, EC 1.1.99.14). Catalysed by glycolate dehydrogenase FAD-linked subunit: CJ010_06040; glycolate dehydrogenase FAD-binding subunit: CJ010_06045; glycolate dehydrogenase iron-sulfur subunit: CJ010_06050.
Hydroxypyruvate <=> 2-Hydroxy-3-oxopropanoate (R01394, EC 5.3.1.22). Catalysed by hydroxypyruvate isomerase: hyi (CJ010_07035).
Glycine <=> L-Threonine. L-Threonine <=> Glycine + Acetaldehyde (R00751, EC 4.1.2.48). Catalysed by threonine aldolase: CJ010_11960.
alpha-Aminopropiononitrile <=> Alanine. alpha-Aminopropiononitrile + 2 H2O <=> Alanine + Ammonia (R03542, EC 3.5.5.1). Catalysed by nitrilase: CJ010_15460, CJ010_16130.
gamma-Amino-gamma-cyanobutanoate <=> Glutamate. gamma-Amino-gamma-cyanobutanoate + 2 H2O <=> Glutamate + Ammonia (R01887, EC 3.5.5.1). Catalysed by nitrilase: CJ010_15460, CJ010_16130.
L-Aspartate <=> D-Aspartate (R00491, EC 5.1.1.13). Catalysed by aspartate racemase: CJ010_15580.
Pyruvate <=> (S)-Lactate. (S)-Lactate + 2 Ferricytochrome c <=> Pyruvate + 2 Ferrocytochrome c + 2 H+ (R00196, EC 1.1.2.3). Catalysed by L-lactate dehydrogenase (cytochrome): lldD (CJ010_06130).
Acetate <=> Acetyl adenylate. ATP + Acetate <=> Diphosphate + Acetyl adenylate (R00316, EC 6.2.1.1). Catalysed by acetyl-CoA synthetase: CJ010_08210, CJ010_10920, acs.
Acetyl adenylate <=> Acetyl-CoA. Acetyl adenylate + CoA <=> AMP + Acetyl-CoA (R00236, EC 6.2.1.1). Catalysed by acetyl-CoA synthetase: CJ010_08210, CJ010_10920, acs.
Acetaldehyde <=> Acetate. Acetaldehyde + NAD+ + H2O <=> Acetate + NADH + H+ (R00710, EC 1.2.1.3). Catalysed by aldehyde dehydrogenase (NAD+): CJ010_01395, CJ010_17830.
Acetaldehyde <=> Acetate. Acetaldehyde + NADP+ + H2O <=> Acetate + NADPH + H+ (R00711, EC 1.2.1.-). Catalysed by aldehyde dehydrogenase: CJ010_18355.
Pyruvate <=> (R)-Lactate. (R)-Lactate + 2 Ferricytochrome c <=> Pyruvate + 2 Ferrocytochrome c + 2 H+ (R00197, EC 1.1.2.4). Catalysed by D-lactate dehydrogenase (cytochrome): CJ010_20915.
Acetyl phosphate <=> Acetate. Acetyl phosphate + H2O <=> Acetate + Orthophosphate (R00317, EC 3.6.1.7). Catalysed by acylphosphatase: CJ010_19740.
Pyruvate <=> Acetyl-CoA. Pyruvate + CoA + NAD+ <=> Acetyl-CoA + CO2 + NADH + H+ (R00209, EC 1.2.1.104). Catalysed by pyruvate dehydrogenase E1 component subunit alpha: pdhA (CJ010_08215); pyruvate dehydrogenase E1 component subunit beta: CJ010_08220; pyruvate dehydrogenase E1 component: aceE (CJ010_04215), aceE (CJ010_08585); dihydrolipoyl dehydrogenase: lpdA; pyruvate dehydrogenase E2 component (dihydrolipoyllysine-residue acetyltransferase): CJ010_04210, CJ010_08225, aceF (CJ010_08580).
Pyruvate <=> L-Cysteine. L-Cysteine + H2O <=> Hydrogen sulfide + Pyruvate + Ammonia (R00782, EC 4.4.1.13). Catalysed by cysteine-S-conjugate beta-lyase: CJ010_20635.
L-Cystine <=> Thiocysteine. L-Cystine + H2O <=> Pyruvate + Ammonia + Thiocysteine (R02408, EC 4.4.1.13). Catalysed by cysteine-S-conjugate beta-lyase: CJ010_20635.
Pyruvate <=> D-Alanine. D-Alanine + 2-Oxoglutarate <=> Pyruvate + D-Glutamate (R01148, EC 2.6.1.21). Catalysed by D-alanine transaminase: CJ010_01200.
D-Alanine <=> D-Alanyl-D-alanine. ATP + 2 D-Alanine <=> ADP + Orthophosphate + D-Alanyl-D-alanine (R01150, EC 6.3.2.4). Catalysed by D-alanine-D-alanine ligase: CJ010_05345.
Pyruvate <=> D-Alanine. D-Amino acid + Pyruvate <=> 2-Oxo acid + D-Alanine (R01344, EC 2.6.1.21). Catalysed by D-alanine transaminase: CJ010_01200.
Pyruvate <=> Mercaptopyruvate. Mercaptopyruvate + Thioredoxin <=> Hydrogen sulfide + Pyruvate + Thioredoxin disulfide (R03105, EC 2.8.1.2). Catalysed by thiosulfate/3-mercaptopyruvate sulfurtransferase: CJ010_11160, CJ010_17330.
L-Cysteine + [Enzyme]-cysteine <=> [Enzyme]-S-sulfanylcysteine. [Enzyme]-cysteine + L-Cysteine <=> [Enzyme]-S-sulfanylcysteine + L-Alanine (R07460, EC 2.8.1.7). Catalysed by cysteine desulfurase: nifS (CJ010_03630), CJ010_13095, CJ010_13100.
Phosphoenolpyruvate <=> Pyruvate. Nucleoside triphosphate + Pyruvate <=> NDP + Phosphoenolpyruvate (R02320, EC 2.7.1.40). Catalysed by pyruvate kinase: pyk.
Oxaloacetate <=> L-Aspartate. L-Aspartate + H2O + Oxygen <=> Oxaloacetate + Ammonia + Hydrogen peroxide (R00357, EC 1.4.3.16). Catalysed by L-aspartate oxidase: CJ010_10010.
Glyoxylate <=> Glycolate. Glycolate + NAD+ <=> Glyoxylate + NADH + H+ (R00717, EC 1.1.1.29). Catalysed by glycerate dehydrogenase: CJ010_05035.
2-Oxoglutarate <=> Succinyl-CoA. 2-Oxoglutarate + CoA + NAD+ <=> Succinyl-CoA + CO2 + NADH + H+ (R08549, EC 1.2.1.105). Catalysed by 2-oxoglutarate dehydrogenase E1 component: CJ010_09535; dihydrolipoyl dehydrogenase: lpdA; 2-oxoglutarate dehydrogenase E2 component (dihydrolipoamide succinyltransferase): CJ010_09540.
D-Glutamate <=> D-Glutamine. D-Glutamine + H2O <=> D-Glutamate + Ammonia (R01579, EC 3.5.1.38). Catalysed by glutamin-(asparagin-)ase: CJ010_02915.
(3S)-Citramalyl-CoA <=> (S)-2-Methylmalate. Succinyl-CoA + (S)-2-Methylmalate <=> Succinate + (3S)-Citramalyl-CoA (R03154, EC 2.8.3.22). Catalysed by itaconate CoA-transferase: CJ010_16455, CJ010_17070.
5'-Methylthioadenosine <=> 5'-S-Methyl-5'-thioinosine. 5'-Methylthioadenosine + H2O <=> 5'-S-Methyl-5'-thioinosine + Ammonia (R09660, EC 3.5.4.31). Catalysed by 5-methylthioadenosine/S-adenosylhomocysteine deaminase: CJ010_16320.
5'-S-Methyl-5'-thioinosine <=> S-Methyl-5-thio-D-ribose 1-phosphate. 5'-S-Methyl-5'-thioinosine + Orthophosphate <=> Hypoxanthine + S-Methyl-5-thio-D-ribose 1-phosphate (R09668, EC 2.4.2.44). Catalysed by 5'-methylthioinosine phosphorylase: mtnP (CJ010_12990).
Succinate semialdehyde <=> 2,4-Dihydroxyhept-2-enedioate. Succinate semialdehyde + Pyruvate <=> 2,4-Dihydroxyhept-2-enedioate (R01647, EC 4.1.2.52). Catalysed by 4-hydroxy-2-oxoheptanedioate aldolase: hpaI (CJ010_16635).
2-Hydroxy-2,4-pentadienoate <=> 2-Hydroxy-6-oxonona-2,4-diene-1,9-dioate. 2-Hydroxy-2,4-pentadienoate + Succinate <=> 2-Hydroxy-6-oxonona-2,4-diene-1,9-dioate + H2O (R02603, EC 3.7.1.14). Catalysed by 2-hydroxy-6-oxonona-2,4-dienedioate hydrolase: CJ010_12855.
2-Hydroxy-2,4-pentadienoate <=> 2-Hydroxy-6-oxoocta-2,4,7-trienoate. 2-Hydroxy-6-oxoocta-2,4,7-trienoate + H2O <=> 2-Hydroxy-2,4-pentadienoate + Acrylic acid (R05362, EC 3.7.1.9). Catalysed by 2-hydroxymuconate-semialdehyde hydrolase: CJ010_12815.
2-Hydroxy-6-oxoocta-2,4,7-trienoate <=> 3-Vinylcatechol. 3-Vinylcatechol + Oxygen <=> 2-Hydroxy-6-oxoocta-2,4,7-trienoate (R05404, EC 1.13.11.2). Catalysed by catechol 2,3-dioxygenase: CJ010_12185, CJ010_12275, CJ010_15240.
2-Methylpropanoyl-CoA <=> 2-Methylprop-2-enoyl-CoA. 2-Methylpropanoyl-CoA + Acceptor <=> 2-Methylprop-2-enoyl-CoA + Reduced acceptor (R02661, EC 1.3.8.1, 1.3.8.7). Catalysed by butyryl-CoA dehydrogenase: CJ010_02580; acyl-CoA dehydrogenase: CJ010_12625, CJ010_17075.
2-Methylprop-2-enoyl-CoA <=> (S)-3-Hydroxyisobutyryl-CoA. 2-Methylprop-2-enoyl-CoA + H2O <=> (S)-3-Hydroxyisobutyryl-CoA (R04224, EC 4.2.1.17). Catalysed by enoyl-CoA hydratase: CJ010_04850, CJ010_12605; 3-hydroxyacyl-CoA dehydrogenase / enoyl-CoA hydratase / 3-hydroxybutyryl-CoA epimerase: CJ010_03195.
(S)-Methylmalonate semialdehyde <=> Propanoyl-CoA. (S)-Methylmalonate semialdehyde + CoA + NAD+ <=> Propanoyl-CoA + CO2 + NADH + H+ (R00935, EC 1.2.1.27). Catalysed by malonate-semialdehyde dehydrogenase (acetylating) / methylmalonate-semialdehyde dehydrogenase: mmsA.
(S)-Methylmalonate semialdehyde <=> Methylmalonate. (S)-Methylmalonate semialdehyde + NAD+ + H2O <=> Methylmalonate + NADH + H+ (R03869, EC 1.2.1.3). Catalysed by aldehyde dehydrogenase (NAD+): CJ010_01395, CJ010_17830.
(S)-Methylmalonate semialdehyde <=> L-3-Aminoisobutanoate. L-Alanine + (S)-Methylmalonate semialdehyde <=> Pyruvate + L-3-Aminoisobutanoate (R04187, EC 2.6.1.18). Catalysed by beta-alanine--pyruvate transaminase: CJ010_13395.
(9Z,12Z,15Z)-Octadecatrienoic acid <=> Phosphatidylcholine. Phosphatidylcholine + H2O <=> 1-Acyl-sn-glycero-3-phosphocholine + (9Z,12Z,15Z)-Octadecatrienoic acid (R07859, EC 3.1.1.4). Catalysed by phospholipase A1/A2: CJ010_19765.
(9Z,12Z,15Z)-Octadecatrienoic acid <=> Phosphatidylcholine. Phosphatidylcholine + H2O <=> 2-Acyl-sn-glycero-3-phosphocholine + (9Z,12Z,15Z)-Octadecatrienoic acid (R07860, EC 3.1.1.32). Catalysed by phospholipase A1/A2: CJ010_19765.
D-Phenylalanine <=> Phenylpyruvate. D-Phenylalanine + H2O + Quinone <=> Phenylpyruvate + Ammonia + Hydroquinone (R01374, EC 1.4.5.1). Catalysed by D-amino-acid dehydrogenase: CJ010_05780, CJ010_24620.
Phenylpyruvate <=> 2-Hydroxyphenylacetate. Phenylpyruvate + Oxygen <=> 2-Hydroxyphenylacetate + CO2 (R01372, EC 1.13.11.27). Catalysed by 4-hydroxyphenylpyruvate dioxygenase: hppD.
D-Phenylalanine <=> Phenylpyruvate. D-Phenylalanine + 2-Oxoglutarate <=> Phenylpyruvate + D-Glutamate (R01582, EC 2.6.1.21). Catalysed by D-alanine transaminase: CJ010_01200.
2-Phenylacetamide <=> Phenylacetic acid. 2-Phenylacetamide + H2O <=> Phenylacetic acid + Ammonia (R02540, EC 3.5.1.4). Catalysed by amidase: CJ010_11215, CJ010_12755.
Phenylacetic acid <=> Phenylacetaldehyde. Phenylacetaldehyde + NAD+ + H2O <=> Phenylacetic acid + NADH + H+ (R02536, EC 1.2.1.39). Catalysed by phenylacetaldehyde dehydrogenase: CJ010_14295, CJ010_14900, CJ010_18750.
2,5-Dihydroxybenzoate <=> Maleylpyruvate. 2,5-Dihydroxybenzoate + Oxygen <=> Maleylpyruvate (R02656, EC 1.13.11.4). Catalysed by gentisate 1,2-dioxygenase: CJ010_15155.
Maleylpyruvate <=> 3-Fumarylpyruvate (R03868, EC 5.2.1.4). Catalysed by maleylpyruvate isomerase: maiA (CJ010_15170).
3-Fumarylpyruvate <=> Fumarate + Pyruvate. 3-Fumarylpyruvate + H2O <=> Fumarate + Pyruvate (R01085, EC 3.7.1.20). Catalysed by fumarylpyruvate hydrolase: CJ010_15160.
L-Phenylalanine <=> 2-Phenylacetamide. L-Phenylalanine + Oxygen <=> 2-Phenylacetamide + CO2 (R00698, EC 1.11.1.21). Catalysed by catalase-peroxidase: katG (CJ010_15075).
(S)-4-Hydroxymandelate <=> 4-Hydroxyphenylglyoxylate. (S)-4-Hydroxymandelate + Oxygen <=> 4-Hydroxyphenylglyoxylate + Hydrogen peroxide (R06633, EC 1.1.3.46). Catalysed by 4-hydroxymandelate oxidase: CJ010_03930.
4-Hydroxyphenylacetaldehyde <=> 4-Hydroxyphenylacetate. 4-Hydroxyphenylacetaldehyde + NAD+ + H2O <=> 4-Hydroxyphenylacetate + NADH + H+ (R02695, EC 1.2.1.39). Catalysed by phenylacetaldehyde dehydrogenase: CJ010_14295, CJ010_14900, CJ010_18750.
Ferulate <=> Feruloyl-CoA. Ferulate + CoA + ATP <=> Feruloyl-CoA + Products of ATP breakdown (R05744, EC 6.2.1.34). Catalysed by trans-feruloyl-CoA synthase: CJ010_02380, CJ010_15720.
4-Coumaryl alcohol <=> p-Hydroxyphenyl lignin (R04007, EC 1.11.1.21). Catalysed by catalase-peroxidase: katG.
Coniferyl alcohol <=> Guaiacyl lignin (R02596, EC 1.11.1.21). Catalysed by catalase-peroxidase: katG.
Sinapyl alcohol <=> Syringyl lignin (R03919, EC 1.11.1.21). Catalysed by catalase-peroxidase: katG.
Itaconate <=> Itaconyl-CoA. ATP + Itaconate + CoA <=> ADP + Orthophosphate + Itaconyl-CoA (R02404, EC 6.2.1.5). Catalysed by succinyl-CoA synthetase alpha subunit: CJ010_20370; succinyl-CoA synthetase beta subunit: CJ010_20375.
Itaconate <=> Itaconyl-CoA. Succinyl-CoA + Itaconate <=> Succinate + Itaconyl-CoA (R02407, EC 2.8.3.-). Catalysed by itaconate CoA-transferase: CJ010_16455, CJ010_17070.
D-Fructose 6-phosphate <=> D-Fructose 1,6-bisphosphate. Diphosphate + D-Fructose 6-phosphate <=> Orthophosphate + D-Fructose 1,6-bisphosphate (R00764, EC 2.7.1.90). Catalysed by ATP-dependent phosphofructokinase / diphosphate-dependent phosphofructokinase: CJ010_09115.
GTP <=> Guanosine 3'-diphosphate 5'-triphosphate. ATP + GTP <=> AMP + Guanosine 3'-diphosphate 5'-triphosphate (R00429, EC 2.7.6.5). Catalysed by GTP pyrophosphokinase: CJ010_11805; GTP diphosphokinase / guanosine-3',5'-bis(diphosphate) 3'-diphosphatase: CJ010_24750.
Guanosine 3'-diphosphate 5'-triphosphate <=> Guanosine 3',5'-bis(diphosphate). Guanosine 3'-diphosphate 5'-triphosphate + H2O <=> Guanosine 3',5'-bis(diphosphate) + Orthophosphate (R03409, EC 3.6.1.11, 3.6.1.40). Catalysed by exopolyphosphatase / guanosine-5'-triphosphate,3'-diphosphate pyrophosphatase: ppx (CJ010_11815).
Guanosine 3',5'-bis(diphosphate) <=> GDP. Guanosine 3',5'-bis(diphosphate) + H2O <=> GDP + Diphosphate (R00336, EC 3.1.7.2). Catalysed by GTP diphosphokinase / guanosine-3',5'-bis(diphosphate) 3'-diphosphatase: CJ010_24750.
GDP <=> GTP. GTP + Pyruvate <=> GDP + Phosphoenolpyruvate (R00430, EC 2.7.1.40). Catalysed by pyruvate kinase: pyk.
GTP <=> 3',5'-Cyclic GMP. GTP <=> 3',5'-Cyclic GMP + Diphosphate (R00434, EC 4.6.1.1). Catalysed by adenylate cyclase: CJ010_04025, CJ010_21920.
Guanine <=> GMP. GMP + Diphosphate <=> Guanine + 5-Phospho-alpha-D-ribose 1-diphosphate (R01229, EC 2.4.2.22, 2.4.2.8). Catalysed by hypoxanthine phosphoribosyltransferase: CJ010_22455; xanthine phosphoribosyltransferase: xpt (CJ010_14425).
Xanthine <=> Xanthosine 5'-phosphate. Xanthosine 5'-phosphate + Diphosphate <=> Xanthine + 5-Phospho-alpha-D-ribose 1-diphosphate (R02142, EC 2.4.2.22, 2.4.2.8). Catalysed by hypoxanthine phosphoribosyltransferase: CJ010_22455; xanthine phosphoribosyltransferase: xpt.
Xanthosine 5'-phosphate <=> Xanthosine. Xanthosine 5'-phosphate + H2O <=> Xanthosine + Orthophosphate (R02719, EC 3.1.3.5). Catalysed by 5'-nucleotidase: CJ010_09160; 5'/3'-nucleotidase: CJ010_06565.
Xanthosine <=> Xanthine. Xanthosine + Orthophosphate <=> Xanthine + alpha-D-Ribose 1-phosphate (R02297, EC 2.4.2.1). Catalysed by purine/pyrimidine-nucleoside phosphorylase: CJ010_13840.
dGTP <=> dGMP. dGTP + H2O <=> dGMP + Diphosphate (R01855, EC 3.6.1.-). Catalysed by XTP/dITP diphosphohydrolase: rdgB (CJ010_24810).
dGTP <=> Deoxyguanosine. dGTP + H2O <=> Deoxyguanosine + Triphosphate (R01856, EC 3.1.5.1). Catalysed by dGTPase: CJ010_12235, CJ010_22310.
Deoxyguanosine <=> dGMP. dGMP + H2O <=> Deoxyguanosine + Orthophosphate (R01968, EC 3.1.3.5). Catalysed by 5'-nucleotidase: CJ010_09160; 5'/3'-nucleotidase: CJ010_06565.
Dihydrofolate <=> Folate. Dihydrofolate + NAD+ <=> Folate + NADH + H+ (R02235, EC 1.5.1.3). Catalysed by dihydrofolate reductase: CJ010_19705.
Folate <=> Tetrahydrofolate. Tetrahydrofolate + 2 NAD+ <=> Folate + 2 NADH + 2 H+ (R00937, EC 1.5.1.3). Catalysed by dihydrofolate reductase: CJ010_19705.
Tetrahydrofolate <=> 10-Formyltetrahydrofolate. 10-Formyltetrahydrofolate + H2O <=> Formate + Tetrahydrofolate (R00944, EC 3.5.1.10). Catalysed by formyltetrahydrofolate deformylase: purU (CJ010_22795).
Tetrahydrofolate <=> 10-Formyltetrahydrofolate. L-Methionyl-tRNA + 10-Formyltetrahydrofolate <=> Tetrahydrofolate + N-Formylmethionyl-tRNA (R03940, EC 2.1.2.9). Catalysed by methionyl-tRNA formyltransferase: CJ010_00525.
Tetrahydrofolate <=> 5,10-Methenyltetrahydrofolate. 5'-Phosphoribosylglycinamide + 5,10-Methenyltetrahydrofolate + H2O <=> 5'-Phosphoribosyl-N-formylglycinamide + Tetrahydrofolate (R04326, EC 2.1.2.2). Catalysed by phosphoribosylglycinamide formyltransferase 1: CJ010_19300.
Folate <=> Tetrahydrofolate. Tetrahydrofolate + 2 NADP+ <=> Folate + 2 NADPH + 2 H+ (R00940, EC 1.5.1.3). Catalysed by dihydrofolate reductase: CJ010_19705.
Dihydrofolate <=> Folate. Dihydrofolate + NADP+ <=> Folate + NADPH + H+ (R02236, EC 1.5.1.3). Catalysed by dihydrofolate reductase: CJ010_19705.
L-Methionine <=> Methanethiol. O-Acetyl-L-homoserine + Methanethiol <=> L-Methionine + Acetate (R00651, EC 2.5.1.49). Catalysed by O-acetylhomoserine (thiol)-lyase: CJ010_03230, CJ010_08855, CJ010_13890.
Thiosulfate <=> Sulfite. Thiosulfate + Cyanide ion <=> Sulfite + Thiocyanate (R01931, EC 2.8.1.1). Catalysed by thiosulfate/3-mercaptopyruvate sulfurtransferase: CJ010_11160, CJ010_17330.
Sulfate <=> Adenylyl sulfate. ADP + Sulfate <=> Orthophosphate + Adenylyl sulfate (R00530, EC 2.7.7.5). Catalysed by sulfate adenylyltransferase (ADP) / ATP adenylyltransferase: CJ010_09390.
Adenylyl sulfate <=> P1,P4-Bis(5'-adenosyl)tetraphosphate. Adenylyl sulfate + ATP <=> Sulfate + P1,P4-Bis(5'-adenosyl)tetraphosphate (R01618, EC 2.7.7.53). Catalysed by sulfate adenylyltransferase (ADP) / ATP adenylyltransferase: CJ010_09390.
P1,P4-Bis(5'-adenosyl)tetraphosphate <=> ADP. P1,P4-Bis(5'-adenosyl)tetraphosphate + H2O <=> 2 ADP (R00125, EC 3.6.1.41). Catalysed by bis(5'-nucleosyl)-tetraphosphatase (symmetrical): CJ010_05180.
AMP <=> Adenine. AMP + H2O <=> Adenine + D-Ribose 5-phosphate (R00182, EC 3.2.2.4). Catalysed by AMP nucleosidase: CJ010_00600.
AMP <=> Adenosine. ATP + Adenosine <=> ADP + AMP (R00185, EC 2.7.1.20). Catalysed by adenosine kinase: CJ010_05200.
Adenosine <=> Adenine. Adenosine + Orthophosphate <=> Adenine + alpha-D-Ribose 1-phosphate (R01561, EC 2.4.2.1). Catalysed by purine-nucleoside/S-methyl-5'-thioadenosine phosphorylase / adenosine deaminase: CJ010_06145; purine/pyrimidine-nucleoside phosphorylase: CJ010_13840.
P1,P4-Bis(5'-adenosyl)tetraphosphate <=> ADP. ADP + ATP <=> Orthophosphate + P1,P4-Bis(5'-adenosyl)tetraphosphate (R00126, EC 2.7.7.53). Catalysed by sulfate adenylyltransferase (ADP) / ATP adenylyltransferase: CJ010_09390.
ATP <=> 3',5'-Cyclic AMP. ATP <=> 3',5'-Cyclic AMP + Diphosphate (R00089, EC 4.6.1.1). Catalysed by adenylate cyclase: CJ010_04025, CJ010_21920.
dATP <=> dADP. dATP + Pyruvate <=> dADP + Phosphoenolpyruvate (R01138, EC 2.7.1.40). Catalysed by pyruvate kinase: pyk.
dADP <=> dAMP. ATP + dAMP <=> ADP + dADP (R01547, EC 2.7.4.3). Catalysed by adenylate kinase: CJ010_09110.
dAMP <=> Deoxyadenosine. dAMP + H2O <=> Deoxyadenosine + Orthophosphate (R02088, EC 3.1.3.5). Catalysed by 5'-nucleotidase: CJ010_09160; 5'/3'-nucleotidase: CJ010_06565.
Sulfite <=> Sulfate. Sulfite + Quinone + H2O <=> Sulfate + Hydroquinone (R11487, EC 1.8.5.6). Catalysed by sulfite dehydrogenase (quinone) subunit SoeB: CJ010_11610.
Methanesulfonic acid <=> Sulfite. Methanesulfonic acid + NADH + H+ + Oxygen <=> Formaldehyde + NAD+ + Sulfite + H2O (R09513, EC 1.14.13.111). Catalysed by toluene monooxygenase system ferredoxin subunit: CJ010_11510, CJ010_16420; toluene monooxygenase electron transfer component: CJ010_11495.
Methanesulfonic acid <=> Sulfite. Methanesulfonic acid + Reduced FMN + Oxygen <=> FMN + Sulfite + H2O + Formaldehyde (R10206, EC 1.14.14.34, 1.14.14.5). Catalysed by alkanesulfonate monooxygenase: CJ010_11095, ssuD (CJ010_14980).
Cob(I)yrinate a,c diamide <=> Adenosyl cobyrinate a,c diamide. Cob(I)yrinate a,c diamide + ATP <=> Adenosyl cobyrinate a,c diamide + Triphosphate (R05220, EC 2.5.1.17). Catalysed by cob(I)alamin adenosyltransferase: CJ010_17495; cob(I)alamin adenosyltransferase: cobO.
Hypoxanthine <=> Adenine. Adenine + H2O <=> Hypoxanthine + Ammonia (R01244, EC 3.5.4.2). Catalysed by adenine deaminase: CJ010_01500.
IMP <=> Hypoxanthine. IMP + Diphosphate <=> Hypoxanthine + 5-Phospho-alpha-D-ribose 1-diphosphate (R01132, EC 2.4.2.8). Catalysed by hypoxanthine phosphoribosyltransferase: CJ010_22455.
Dimethylallyl diphosphate <=> tRNA containing 6-isopentenyladenosine. Dimethylallyl diphosphate + tRNA adenine <=> Diphosphate + tRNA containing 6-isopentenyladenosine (R01122, EC 2.5.1.75). Catalysed by tRNA dimethylallyltransferase: CJ010_19335.
3-Methyl-2-oxobutanoic acid <=> L-Valine. L-Valine + Pyruvate <=> 3-Methyl-2-oxobutanoic acid + L-Alanine (R01215, EC 2.6.1.66). Catalysed by alanine-synthesizing transaminase: CJ010_13300.
D-Fructose <=> D-Fructose 6-phosphate. ATP + D-Fructose <=> ADP + D-Fructose 6-phosphate (R00760, EC 2.7.1.4). Catalysed by fructokinase: CJ010_12030.
D-Fructose 1-phosphate <=> Glycerone phosphate. D-Fructose 1-phosphate <=> Glycerone phosphate + D-Glyceraldehyde (R02568, EC 4.1.2.13). Catalysed by fructose-bisphosphate aldolase, class II: CJ010_17805.
D-Mannose <=> D-Mannose 6-phosphate. Protein N(pi)-phospho-L-histidine + D-Mannose <=> Protein histidine + D-Mannose 6-phosphate (R02630, EC 2.7.1.191). Catalysed by mannose PTS system EIIA component: CJ010_22985.
alpha-D-Glucose <=> beta-D-Glucose (R01602, EC 5.1.3.3). Catalysed by aldose 1-epimerase: CJ010_11990.
beta-D-Glucose <=> beta-D-Glucose 6-phosphate. ATP + beta-D-Glucose <=> ADP + beta-D-Glucose 6-phosphate (R01600, EC 2.7.1.2). Catalysed by glucokinase: CJ010_12055, CJ010_12065.
alpha-D-Glucose <=> Dextrin. Dextrin + H2O <=> D-Glucose + Dextrin (R01791, EC 3.2.1.10). Catalysed by oligo-1,6-glucosidase: CJ010_12080.
CTP <=> CMP. CTP + H2O <=> CMP + Diphosphate (R00515, EC 3.6.1.-). Catalysed by nucleoside triphosphate pyrophosphatase: CJ010_21865.
CMP <=> Cytidine. CMP + H2O <=> Cytidine + Orthophosphate (R00511, EC 3.1.3.5). Catalysed by 5'-nucleotidase: CJ010_09160; 5'/3'-nucleotidase: CJ010_06565.
Uracil <=> Cytosine. Cytosine + H2O <=> Uracil + Ammonia (R00974, EC 3.5.4.1). Catalysed by cytosine/creatinine deaminase: CJ010_22925.
Cytidine <=> Cytosine. Cytidine + Orthophosphate <=> Cytosine + alpha-D-Ribose 1-phosphate (R02296, EC 2.4.2.2). Catalysed by purine/pyrimidine-nucleoside phosphorylase: CJ010_13840.
dCTP <=> dUTP. dCTP + H2O <=> dUTP + Ammonia (R02325, EC 3.5.4.13). Catalysed by dCTP deaminase: CJ010_19715.
dUDP <=> dUMP. ATP + dUMP <=> ADP + dUDP (R02098, EC 2.7.4.9). Catalysed by dTMP kinase: CJ010_09830.
D-Lysine <=> 6-Amino-2-oxohexanoate. D-Lysine + 2-Oxo acid <=> 6-Amino-2-oxohexanoate + D-Amino acid (R02851, EC 2.6.1.21). Catalysed by D-alanine transaminase: CJ010_01200.
L-Serine <=> Dehydroalanine. L-Serine <=> Dehydroalanine + H2O (R00590, EC 4.3.1.17). Catalysed by L-serine dehydratase: CJ010_11950.
L-Serine <=> 5,10-Methylenetetrahydromethanopterin. L-Serine + 5,6,7,8-Tetrahydromethanopterin <=> 5,10-Methylenetetrahydromethanopterin + Glycine + H2O (R09099, EC 2.1.2.1). Catalysed by glycine hydroxymethyltransferase: glyA.
D-Glycerate <=> 2-Hydroxy-3-oxopropanoate. D-Glycerate + NAD+ <=> 2-Hydroxy-3-oxopropanoate + NADH + H+ (R01745, EC 1.1.1.60). Catalysed by 2-hydroxy-3-oxopropionate reductase: CJ010_07030, CJ010_20535, CJ010_20540.
D-Glycerate <=> 2-Hydroxy-3-oxopropanoate. D-Glycerate + NADP+ <=> 2-Hydroxy-3-oxopropanoate + NADPH + H+ (R01747, EC 1.1.1.60). Catalysed by 2-hydroxy-3-oxopropionate reductase: CJ010_07030, CJ010_20535, CJ010_20540.
N-Acetyl-D-glucosamine <=> N-Acetyl-alpha-D-glucosamine 1-phosphate. N-Acetyl-D-glucosamine + ATP <=> N-Acetyl-alpha-D-glucosamine 1-phosphate + ADP (R08968, EC 2.7.1.162, 2.7.1.-). Catalysed by N-acetylmuramate 1-kinase: CJ010_18100.
Chitobiose <=> N-Acetyl-D-glucosamine. Chitobiose + H2O <=> 2 N-Acetyl-D-glucosamine (R00022, EC 3.2.1.52). Catalysed by beta-N-acetylhexosaminidase: CJ010_04390, CJ010_10180.
Uroporphyrinogen I <=> Coproporphyrinogen I. Uroporphyrinogen I <=> Coproporphyrinogen I + 4 CO2 (R04972, EC 4.1.1.37). Catalysed by uroporphyrinogen decarboxylase: CJ010_24940.
Heme <=> Heme O. Heme + H2O + trans,trans-Farnesyl diphosphate <=> Heme O + Diphosphate (R07411, EC 2.5.1.141). Catalysed by heme o synthase: CJ010_20170.
Heme O <=> Heme A. Heme O + H2O + 2 Acceptor <=> Heme A + 2 Reduced acceptor (R07412, EC 1.17.99.9). Catalysed by heme a synthase: CJ010_20175.
Hydroxyproline <=> L-1-Pyrroline-3-hydroxy-5-carboxylate. Hydroxyproline + NAD+ <=> L-1-Pyrroline-3-hydroxy-5-carboxylate + NADH + H+ (R03291, EC 1.5.1.2). Catalysed by pyrroline-5-carboxylate reductase: CJ010_21085.
Hydroxyproline <=> L-1-Pyrroline-3-hydroxy-5-carboxylate. Hydroxyproline + NADP+ <=> L-1-Pyrroline-3-hydroxy-5-carboxylate + NADPH + H+ (R03293, EC 1.5.1.2). Catalysed by pyrroline-5-carboxylate reductase: CJ010_21085.
alpha-D-Ribose 1-phosphate <=> D-Ribose 5-phosphate (R01057, EC 5.4.2.2). Catalysed by phosphomannomutase / phosphoglucomutase: CJ010_17480.
UMP <=> UTP. UTP + H2O <=> UMP + Diphosphate (R00662, EC 3.6.1.-). Catalysed by nucleoside triphosphate pyrophosphatase: CJ010_21865; UTP pyrophosphatase: CJ010_04195.
UMP <=> Uridine. UMP + H2O <=> Uridine + Orthophosphate (R00963, EC 3.1.3.5). Catalysed by 5'-nucleotidase: CJ010_09160; 5'/3'-nucleotidase: CJ010_06565.
UMP <=> Uracil. UMP + Diphosphate <=> Uracil + 5-Phospho-alpha-D-ribose 1-diphosphate (R00966, EC 2.4.2.9). Catalysed by uracil phosphoribosyltransferase: CJ010_22450, CJ010_22910; pyrimidine operon attenuation protein / uracil phosphoribosyltransferase: CJ010_02980, CJ010_21060.
Thiamin diphosphate <=> Thiamin monophosphate. Thiamin diphosphate + H2O <=> Thiamin monophosphate + Orthophosphate (R00615, EC 3.6.1.-). Catalysed by ribosome biogenesis GTPase / thiamine phosphate phosphatase: rsgA.
Thiamin diphosphate <=> Thiamin triphosphate. Thiamin diphosphate + ADP <=> Thiamin triphosphate + AMP (R11319, EC 2.7.4.3). Catalysed by adenylate kinase: CJ010_09110.
Inositol 1-phosphate <=> myo-Inositol. Inositol 1-phosphate + H2O <=> myo-Inositol + Orthophosphate (R01185, EC 3.1.3.25). Catalysed by myo-inositol-1(or 4)-monophosphatase: CJ010_13120, CJ010_17755.
Menaquinone <=> Menaquinol. Menaquinone + H+ + NADH <=> Menaquinol + NAD+ (R02964, EC 1.6.5.2). Catalysed by NAD(P)H dehydrogenase (quinone): CJ010_09130, CJ010_14825; NAD(P)H dehydrogenase (quinone): wrbA (CJ010_18525), wrbA (CJ010_19500), CJ010_21305.
4-Hydroxybenzoate <=> 4-Hydroxybenzaldehyde. 4-Hydroxybenzaldehyde + NAD+ + H2O <=> 4-Hydroxybenzoate + NADH + H+ (R01293, EC 1.2.1.28). Catalysed by benzaldehyde dehydrogenase (NAD): CJ010_15400.
4-Hydroxybenzaldehyde <=> 4-Cresol. 4-Cresol + 4 Oxidized azurin + H2O <=> 4-Hydroxybenzaldehyde + 4 Reduced azurin + 4 H+ (R02675, EC 1.17.9.1). Catalysed by 4-cresol dehydrogenase (hydroxylating) flavoprotein subunit: CJ010_19535.
3,4-Dihydroxybenzoate <=> 4-Carboxy-2-hydroxymuconate semialdehyde. 3,4-Dihydroxybenzoate + Oxygen <=> 4-Carboxy-2-hydroxymuconate semialdehyde (R01632, EC 1.13.11.8). Catalysed by protocatechuate 4,5-dioxygenase, alpha chain: CJ010_15920, ligA (CJ010_16065); protocatechuate 4,5-dioxygenase, beta chain: CJ010_15915, CJ010_16060.
4-Hydroxybenzoate <=> 3,4-Dihydroxybenzoate. 4-Hydroxybenzoate + Oxygen + NADPH + H+ <=> 3,4-Dihydroxybenzoate + NADP+ + H2O (R01298, EC 1.14.13.2). Catalysed by p-hydroxybenzoate 3-monooxygenase: pobA (CJ010_15295).
2-Polyprenyl-6-methoxyphenol <=> 2-Polyprenyl-6-methoxy-1,4-benzoquinone. 2-Polyprenyl-6-methoxyphenol + Oxygen <=> 2-Polyprenyl-6-methoxy-1,4-benzoquinone + H2O (R08773, EC 1.14.13.-). Catalysed by 2-octaprenyl-6-methoxyphenol hydroxylase: CJ010_18115.
2-Polyprenyl-6-methoxy-1,4-benzoquinone <=> 2-Polyprenyl-3-methyl-6-methoxy-1,4-benzoquinone. 2-Polyprenyl-6-methoxy-1,4-benzoquinone + S-Adenosyl-L-methionine <=> 2-Polyprenyl-3-methyl-6-methoxy-1,4-benzoquinone + S-Adenosyl-L-homocysteine (R08774). Catalysed by demethylmenaquinone methyltransferase / 2-methoxy-6-polyprenyl-1,4-benzoquinol methylase: CJ010_01105, CJ010_24740.
2-Polyprenyl-3-methyl-6-methoxy-1,4-benzoquinone <=> 2-Polyprenyl-3-methyl-5-hydroxy-6-methoxy-1,4-benzoquinone. 2-Polyprenyl-3-methyl-6-methoxy-1,4-benzoquinone + Reduced acceptor + Oxygen <=> 2-Polyprenyl-3-methyl-5-hydroxy-6-methoxy-1,4-benzoquinone + Acceptor + H2O (R08775, EC 1.14.13.-). Catalysed by 3-demethoxyubiquinol 3-hydroxylase: CJ010_17375.
Links Ubiquinol and Ubiquinone. 2 Ubiquinol + Oxygen + 4 H+ <=> 2 Ubiquinone + 2 H2O + 4 H+ (R11325, EC 7.1.1.7). Catalysed by cytochrome bd ubiquinol oxidase subunit I: CJ010_15430, CJ010_16010; cytochrome bd ubiquinol oxidase subunit II: cydB (CJ010_15435), cydB (CJ010_16015).
meso-2,6-Diaminoheptanedioate <=> UDP-N-acetylmuramoyl-L-alanyl-gamma-D-glutamyl-meso-2,6-diaminopimelate. ATP + UDP-N-acetylmuramoyl-L-alanyl-D-glutamate + meso-2,6-Diaminoheptanedioate <=> ADP + Orthophosphate + UDP-N-acetylmuramoyl-L-alanyl-gamma-D-glutamyl-meso-2,6-diaminopimelate (R02788, EC 6.3.2.13). Catalysed by UDP-N-acetylmuramoyl-L-alanyl-D-glutamate--2,6-diaminopimelate ligase: CJ010_05310.
UDP-N-acetylmuramoyl-L-alanyl-gamma-D-glutamyl-meso-2,6-diaminopimelate <=> UDP-N-acetylmuramoyl-L-alanyl-D-glutamyl-6-carboxy-L-lysyl-D-alanyl-D-alanine. ATP + UDP-N-acetylmuramoyl-L-alanyl-gamma-D-glutamyl-meso-2,6-diaminopimelate + D-Alanyl-D-alanine <=> ADP + Orthophosphate + UDP-N-acetylmuramoyl-L-alanyl-D-glutamyl-6-carboxy-L-lysyl-D-alanyl-D-alanine (R04617, EC 6.3.2.10). Catalysed by UDP-N-acetylmuramoyl-tripeptide--D-alanyl-D-alanine ligase: CJ010_05315.
UDP-N-acetylmuramoyl-L-alanyl-D-glutamyl-6-carboxy-L-lysyl-D-alanyl-D-alanine <=> Undecaprenyl-diphospho-N-acetylmuramoyl-L-alanyl-D-glutamyl-meso-2,6-diaminopimeloyl-D-alanyl-D-alanine. UDP-N-acetylmuramoyl-L-alanyl-D-glutamyl-6-carboxy-L-lysyl-D-alanyl-D-alanine + di-trans,poly-cis-Undecaprenyl phosphate <=> UMP + Undecaprenyl-diphospho-N-acetylmuramoyl-L-alanyl-D-glutamyl-meso-2,6-diaminopimeloyl-D-alanyl-D-alanine (R05630, EC 2.7.8.13). Catalysed by phospho-N-acetylmuramoyl-pentapeptide-transferase: CJ010_05320.
Undecaprenyl-diphospho-N-acetylmuramoyl-L-alanyl-D-glutamyl-meso-2,6-diaminopimeloyl-D-alanyl-D-alanine <=> Undecaprenyl-diphospho-N-acetylmuramoyl-(N-acetylglucosamine)-L-alanyl-D-glutamyl-meso-2,6-diaminopimeloyl-D-alanyl-D-alanine. Undecaprenyl-diphospho-N-acetylmuramoyl-L-alanyl-D-glutamyl-meso-2,6-diaminopimeloyl-D-alanyl-D-alanine + UDP-N-acetyl-alpha-D-glucosamine <=> Undecaprenyl-diphospho-N-acetylmuramoyl-(N-acetylglucosamine)-L-alanyl-D-glutamyl-meso-2,6-diaminopimeloyl-D-alanyl-D-alanine + UDP (R05032, EC 2.4.1.227). Catalysed by UDP-N-acetylglucosamine--N-acetylmuramyl-(pentapeptide) pyrophosphoryl-undecaprenol N-acetylglucosamine transferase: murG (CJ010_05335).
